AGORA2 Escherichia coli HM27: genome-scale metabolic model of Escherichia coli HM27 (version 2.01)
AGORA2 reconstructs the metabolism of human-associated microbes: drafts from KBase/ModelSEED refined with the DEMETER pipeline (Heinken et al. 2023, PMID 36658342).

The model has 3494 reactions, 3066 metabolites and 1340 genes. Metabolites by compartment: cytosol 1976, extracellular space 545, periplasm 545.

Subsystems (reactions, genes):
- Transport, periplasmatic: 1124, 0
- Exchange/demand reaction: 561, 117
- Glycerophospholipid metabolism: 203, 79
- Drug metabolism: 179, 4
- Fatty acid synthesis: 133, 17
- Nucleotide interconversion: 77, 73
- Arginine and proline metabolism: 45, 74
- Glycolysis/gluconeogenesis: 40, 83
- Cell wall biosynthesis: 39, 42
- Xenobiotics metabolism: 34, 44
- Reactions with no subsystem: 34, 20
- Pyruvate metabolism: 33, 81
- Valine, leucine, and isoleucine metabolism: 31, 40
- Lipopolysaccharide biosynthesis: 31, 35
- Pentose phosphate pathway: 30, 58
- Methionine and cysteine metabolism: 29, 41
- Pentose and glucuronate interconversions: 28, 52
- Ubiquinone and other terpenoid-quinone biosynthesis: 28, 22
- Fructose and mannose metabolism: 28, 52
- Folate metabolism: 27, 32
- Starch and sucrose metabolism: 27, 28
- Citric acid cycle: 25, 48
- Glycine, serine, alanine, and threonine metabolism: 23, 59
- Flavonoid, isoflavonoid, and polyphenol metabolism: 23, 21
- Pyrimidine synthesis: 23, 29
- Fatty acid oxidation: 22, 25
- Lysine metabolism: 21, 22
- Phenylalanine metabolism: 21, 29
- Vitamin B12 metabolism: 20, 11
- Aminosugar metabolism: 20, 38
- NAD metabolism: 20, 29
- Terpenoid backbone biosynthesis: 20, 19
- Glyoxylate and dicarboxylate metabolism: 19, 39
- Tryptophan metabolism: 18, 24
- Peptide metabolism: 18, 10
- Propanoate metabolism: 17, 34
- Purine catabolism: 17, 28
- Pyrimidine catabolism: 16, 22
- Miscellaneous: 16, 32
- Histidine metabolism: 16, 20
- Vitamin B2 metabolism: 15, 22
- Galactose metabolism: 15, 24
- Vitamin B6 metabolism: 14, 22
- CoA synthesis: 13, 18
- Sulfur metabolism: 13, 21
- Purine synthesis: 13, 19
- Sphingolipid metabolism: 13, 8
- Glutathione metabolism: 12, 21
- Alanine and aspartate metabolism: 12, 17
- Butanoate metabolism: 11, 14
- Glutamate metabolism: 11, 23
- Thiamine metabolism: 11, 17
- Inositol phosphate metabolism: 11, 10
- Biotin metabolism: 9, 15
- Heme synthesis: 9, 11
- Beta-alanine metabolism: 8, 23
- Urea cycle: 8, 24
- N-glycan degradation: 8, 8
- Tyrosine metabolism: 7, 20
- Ascorbate and aldarate metabolism: 6, 10
- Bile acid metabolism: 6, 2
- Nucleotide sugar metabolism: 6, 19
- Others: 6, 8
- Methane metabolism: 5, 6
- Plant polysaccharide degradation: 5, 4
- Cholesterol metabolism: 5, 6
- O-glycan degradation: 5, 3
- Nitrogen metabolism: 5, 5
- Unassigned: 5, 7
- Aminobenzoate degradation: 4, 6
- Nucleotide salvage pathway: 4, 6
- Phenylpropanoid biosynthesis: 4, 2
- Squalene and cholesterol synthesis: 4, 8
- Primary amine metabolism: 4, 7
- Geraniol degradation: 4, 9
- Vitamin A metabolism: 4, 17
- Zeatin biosynthesis: 3, 4
- Fluorobenzoate degradation: 3, 1
- Benzoate degradation: 3, 2
- Tetrahydrobiopterin metabolism: 3, 4
- Selenoamino acid metabolism: 3, 6
- Fatty acid biosynthesis: 3, 2
- Taurine and hypotaurine metabolism: 3, 8
- ROS detoxification: 3, 8
- Toluene degradation: 2, 3
- Atrazine degradation: 2, 2
- Oxidative phosphorylation: 2, 3
- Steroid metabolism: 2, 3
- Biosynthesis of siderophore group nonribosomal peptides: 2, 4
- Diterpenoid biosynthesis: 2, 1
- tRNA Charging: 2, 3
- Bile acid synthesis: 2, 15
- Histone phosphorylation: 2, 5
- Limonene and pinene degradation: 2, 3
- Naphthalene degradation: 2, 5
- CoA catabolism: 2, 3
- Isoquinoline alkaloid biosynthesis: 2, 2
- Carbon fixation pathways in prokaryotes: 1, 6
- Glycine, serine and threonine metabolism: 1, 1
- Ether lipid metabolism: 1, 1
- Transport, extracellular: 1, 0
- C5-branched dibasic acid metabolism: 1, 2
- Nicotine degradation: 1, 1
- Heparan sulfate degradation: 1, 1
- Glycosphingolipid metabolism: 1, 1
- Arachidonic acid metabolism: 1, 2
- D-Arginine and D-ornithine metabolism: 1, 2
- Cyanoamino acid metabolism: 1, 3
- Lipoate metabolism: 1, 2
- Carbon fixation in photosynthetic organisms: 1, 1